Pathway: Glycerophospholipid metabolism - Klebsiella sp. X13
KEGG pathway rao00564
Organism: Klebsiella sp. X13 (Prokaryotes > Bacteria > Enterobacteria > Klebsiella)
Genes are placed on KEGG's reference pathway by orthology. The organism may not use every step.
Class: Metabolism > Lipid metabolism

## Reactions
sn-Glycerol 3-phosphate <=> Glycerone phosphate. sn-Glycerol 3-phosphate + NAD+ <=> Glycerone phosphate + NADH + H+ (R00842, EC 1.1.1.94). Catalysed by glycerol-3-phosphate dehydrogenase (NAD(P)+): DSD31_00790.
sn-Glycerol 3-phosphate <=> Glycerone phosphate. sn-Glycerol 3-phosphate + NADP+ <=> Glycerone phosphate + NADPH + H+ (R00844, EC 1.1.1.94). Catalysed by glycerol-3-phosphate dehydrogenase (NAD(P)+): DSD31_00790.
sn-Glycerol 3-phosphate <=> Glycerone phosphate. sn-Glycerol 3-phosphate + FAD <=> Glycerone phosphate + FADH2 (R00848, EC 1.1.5.3). Catalysed by glycerol-3-phosphate dehydrogenase: DSD31_01810, DSD31_13755; glycerol-3-phosphate dehydrogenase subunit B: DSD31_07650; glycerol-3-phosphate dehydrogenase subunit C: glpC (DSD31_07645).

## Other genes on the map
DSD31_07655: anaerobic glycerol-3-phosphate dehydrogenase subunit

## Modules complete in this genome
Phosphatidylethanolamine (PE) biosynthesis, PA => PS => PE (M00093)
